A KEGG organism pathway
Organism: Miniopterus natalensis (Natal long-fingered bat) (Eukaryotes > Animals > Mammals > Chiroptera)
The steps and any description are KEGG's general ones. This genome's genes are matched to them by orthology.

Reaction sequence 1
1. ADP => dADP. dADP + Thioredoxin disulfide + H2O <=> Thioredoxin + ADP (R02017, EC 1.17.4.1). Catalysed by ribonucleoside-diphosphate reductase subunit M1: RRM1 (107544172); ribonucleoside-diphosphate reductase subunit M2: RRM2B (107526144), RRM2 (107526638).
2. dADP <=> dATP. ATP + dADP <=> ADP + dATP (R01137, EC 2.7.4.6). Catalysed by nucleoside-diphosphate kinase: 107527899, NME7 (107529084), NME6 (107529420), NME1 (107529829), NME2 (107529830), NME3 (107533400), NME4 (107545461); adenylate/nucleoside-diphosphate kinase: AK9 (107540727).
3. New starting compound: GDP => dGDP. dGDP + Thioredoxin disulfide + H2O <=> GDP + Thioredoxin (R02019, EC 1.17.4.1). Catalysed by ribonucleoside-diphosphate reductase subunit M1: RRM1; ribonucleoside-diphosphate reductase subunit M2: RRM2B, RRM2.
4. dGDP <=> dGTP. ATP + dGDP <=> ADP + dGTP (R01857, EC 2.7.4.6). Catalysed by nucleoside-diphosphate kinase: 107527899, NME7, NME6, NME1, NME2, NME3, NME4; adenylate/nucleoside-diphosphate kinase: AK9.
5. New starting compound: CDP => dCDP. dCDP + Thioredoxin disulfide + H2O <=> Thioredoxin + CDP (R02024, EC 1.17.4.1). Catalysed by ribonucleoside-diphosphate reductase subunit M1: RRM1; ribonucleoside-diphosphate reductase subunit M2: RRM2B, RRM2.
6. dCDP <=> dCTP. ATP + dCDP <=> ADP + dCTP (R02326, EC 2.7.4.6). Catalysed by nucleoside-diphosphate kinase: 107527899, NME7, NME6, NME1, NME2, NME3, NME4; adenylate/nucleoside-diphosphate kinase: AK9.
7. New starting compound: UDP <=> dUDP. dUDP + Thioredoxin disulfide + H2O <=> Thioredoxin + UDP (R02018, EC 1.17.4.1). Catalysed by ribonucleoside-diphosphate reductase subunit M1: RRM1; ribonucleoside-diphosphate reductase subunit M2: RRM2B, RRM2.
8. dUDP <=> dUTP. ATP + dUDP <=> ADP + dUTP (R02331, EC 2.7.4.6). Catalysed by nucleoside-diphosphate kinase: 107527899, NME7, NME6, NME1, NME2, NME3, NME4; adenylate/nucleoside-diphosphate kinase: AK9.

Reaction sequence 2
1. AMP => IMP. AMP + H2O <=> IMP + Ammonia (R00181, EC 3.5.4.6). Catalysed by AMP deaminase: AMPD3 (107532292), AMPD1 (107545266), AMPD2 (107545339).
2. IMP => Inosine. IMP + H2O <=> Inosine + Orthophosphate (R01126, EC 3.1.3.5). Catalysed by 5'-nucleotidase: NT5C (107536575), NT5C2 (107542576), NT5C1A (107542613), 107546367; 5'-nucleotidase: NT5E (107532829).
3. From the substrate of step 1: AMP => Adenosine. AMP + H2O <=> Adenosine + Orthophosphate (R00183, EC 3.1.3.5). Catalysed by 5'-nucleotidase: NT5C, NT5C2, NT5C1A, 107546367; 5'-nucleotidase: NT5E.
4. Adenosine => Inosine. Adenosine + H2O <=> Inosine + Ammonia (R01560, EC 3.5.4.4). Catalysed by adenosine deaminase: ADA (107542146); purine-nucleoside/S-methyl-5'-thioadenosine phosphorylase / adenosine deaminase: 107531356, LACC1 (107531386); adenosine deaminase CECR1: ADA2 (107537708).
5. Inosine <=> Hypoxanthine. Inosine + Orthophosphate <=> Hypoxanthine + alpha-D-Ribose 1-phosphate (R01863, EC 2.4.2.1). Catalysed by purine-nucleoside phosphorylase: PNP (107526963); purine-nucleoside/S-methyl-5'-thioadenosine phosphorylase / adenosine deaminase: 107531356, LACC1.
6. Hypoxanthine => Xanthine. Hypoxanthine + NAD+ + H2O <=> Xanthine + NADH + H+ (R01768, EC 1.17.1.4). Catalysed by xanthine dehydrogenase/oxidase: XDH (107541765). Alternatively: Hypoxanthine + Oxygen + H2O <=> Xanthine + Hydrogen peroxide (R01769, EC 1.17.3.2). Catalysed by xanthine dehydrogenase/oxidase: XDH.
7. Xanthine => Urate. Xanthine + NAD+ + H2O <=> Urate + NADH + H+ (R02103, EC 1.17.1.4). Catalysed by xanthine dehydrogenase/oxidase: XDH. Alternatively: Xanthine + H2O + Oxygen <=> Urate + Hydrogen peroxide (R02107, EC 1.17.3.2). Catalysed by xanthine dehydrogenase/oxidase: XDH.

Reaction sequence 3
1. IMP => N6-(1,2-Dicarboxyethyl)-AMP. GTP + IMP + L-Aspartate <=> GDP + Orthophosphate + N6-(1,2-Dicarboxyethyl)-AMP (R01135, EC 6.3.4.4). Catalysed by adenylosuccinate synthase: ADSS2 (107528333), ADSS1 (107542385).
2. N6-(1,2-Dicarboxyethyl)-AMP => AMP. N6-(1,2-Dicarboxyethyl)-AMP <=> Fumarate + AMP (R01083, EC 4.3.2.2). Catalysed by adenylosuccinate lyase: ADSL (107531267).
3. AMP <=> ADP. ATP + AMP <=> 2 ADP (R00127, EC 2.7.4.3). Catalysed by adenylate kinase: AK8 (107524674), AK7 (107528073), AK4 (107533597), AK1 (107535520), AK5 (107540125), AK2 (107541051); adenylate kinase: AK6 (107537794); adenylate/nucleoside-diphosphate kinase: AK9. Alternatively: Nucleoside triphosphate + AMP <=> NDP + ADP (R00333, EC 2.7.4.10). Catalysed by nucleoside-triphosphate--adenylate kinase: AK3 (107538117).
4. ADP <=> ATP. ATP + NDP <=> ADP + Nucleoside triphosphate (R00331, EC 2.7.4.6). Catalysed by nucleoside-diphosphate kinase: 107527899, NME7, NME6, NME1, NME2, NME3, NME4; adenylate/nucleoside-diphosphate kinase: AK9.

Reaction sequence 4
1. IMP => Xanthosine 5'-phosphate. IMP + NAD+ + H2O <=> Xanthosine 5'-phosphate + NADH + H+ (R01130, EC 1.1.1.205). Catalysed by IMP dehydrogenase: IMPDH2 (107529440), IMPDH1 (107537389).
2. Xanthosine 5'-phosphate => GMP. ATP + Xanthosine 5'-phosphate + Ammonia <=> AMP + Diphosphate + GMP (R01230, EC 6.3.5.2). Catalysed by GMP synthase (glutamine-hydrolysing): GMPS (107544687). Alternatively: ATP + Xanthosine 5'-phosphate + L-Glutamine + H2O <=> AMP + Diphosphate + GMP + L-Glutamate (R01231, EC 6.3.5.2). Catalysed by GMP synthase (glutamine-hydrolysing): GMPS.
3. GMP <=> GDP. ATP + GMP <=> ADP + GDP (R00332, EC 2.7.4.8). Catalysed by guanylate kinase: GUK1 (107529922).
4. GDP <=> GTP. ATP + GDP <=> ADP + GTP (R00330, EC 2.7.4.6). Catalysed by nucleoside-diphosphate kinase: 107527899, NME7, NME6, NME1, NME2, NME3, NME4; adenylate/nucleoside-diphosphate kinase: AK9.

Reaction sequence 5
1. UMP <=> UDP. ATP + UMP <=> ADP + UDP (R00158, EC 2.7.4.14). Catalysed by UMP-CMP kinase: CMPK1 (107526744); UMP-CMP kinase 2, mitochondrial: CMPK2 (107526677).
2. UDP <=> UTP. ATP + UDP <=> ADP + UTP (R00156, EC 2.7.4.6). Catalysed by nucleoside-diphosphate kinase: 107527899, NME7, NME6, NME1, NME2, NME3, NME4; adenylate/nucleoside-diphosphate kinase: AK9.
3. UTP => CTP. ATP + UTP + Ammonia <=> ADP + Orthophosphate + CTP (R00571, EC 6.3.4.2). Catalysed by CTP synthase: CTPS1 (107531180), CTPS2 (107535653). Alternatively: ATP + UTP + L-Glutamine + H2O <=> ADP + Orthophosphate + CTP + L-Glutamate (R00573, EC 6.3.4.2). Catalysed by CTP synthase: CTPS1, CTPS2.
4. CTP <=> CDP. ATP + CDP <=> ADP + CTP (R00570, EC 2.7.4.6). Catalysed by nucleoside-diphosphate kinase: 107527899, NME7, NME6, NME1, NME2, NME3, NME4; adenylate/nucleoside-diphosphate kinase: AK9.

Reaction sequence 6
1. GMP => Guanosine. GMP + H2O <=> Guanosine + Orthophosphate (R01227, EC 3.1.3.5). Catalysed by 5'-nucleotidase: NT5C, NT5C2, NT5C1A, 107546367; 5'-nucleotidase: NT5E.
2. Guanosine <=> Guanine. Guanosine + Orthophosphate <=> Guanine + alpha-D-Ribose 1-phosphate (R02147, EC 2.4.2.1). Catalysed by purine-nucleoside phosphorylase: PNP; purine-nucleoside/S-methyl-5'-thioadenosine phosphorylase / adenosine deaminase: 107531356, LACC1.
3. Guanine => Xanthine. Guanine + H2O <=> Xanthine + Ammonia (R01676, EC 3.5.4.3). Catalysed by guanine deaminase: GDA (107532322).
4. Xanthine => Urate. Reaction R02103 (XDH), as in step 7 of reaction sequence 2. Alternatively: Reaction R02107 (XDH), as in step 7 of reaction sequence 2.

Reaction sequence 7 (genes listed for only part of it)
1. UDP <=> dUDP. Reaction R02018 (RRM1, RRM2B, RRM2), as in step 7 of reaction sequence 1.
2. dUDP <=> dUTP. Reaction R02331 (107527899, NME7, NME6, NME1, NME2, NME3, NME4, AK9), as in step 8 of reaction sequence 1.
3. dUTP => dUMP. dUTP + H2O <=> dUMP + Diphosphate (R02100, EC 3.6.1.23). Catalysed by dUTP diphosphatase: DUT (107535615).
4. dUMP => dTMP. Reaction R02101 or R06613. No gene is listed for this step.
5. dTMP => dTDP. ATP + dTMP <=> ADP + dTDP (R02094, EC 2.7.4.9). Catalysed by dTMP kinase: DTYMK (107530051).
6. dTDP <=> dTTP. ATP + dTDP <=> ADP + dTTP (R02093, EC 2.7.4.6). Catalysed by nucleoside-diphosphate kinase: 107527899, NME7, NME6, NME1, NME2, NME3, NME4; adenylate/nucleoside-diphosphate kinase: AK9.

Further reactions
* ADP => AMP. ADP + H2O <=> AMP + Orthophosphate (R00122, EC 3.6.1.5). Catalysed by apyrase: ENTPD3 (107524290), ENTPD8 (107536184), ENTPD1 (107542634).
* Adenine <=> AMP. AMP + Diphosphate <=> Adenine + 5-Phospho-alpha-D-ribose 1-diphosphate (R00190, EC 2.4.2.7). Catalysed by adenine phosphoribosyltransferase: APRT (107525516).
* Hypoxanthine => IMP. IMP + Diphosphate <=> Hypoxanthine + 5-Phospho-alpha-D-ribose 1-diphosphate (R01132, EC 2.4.2.8). Catalysed by hypoxanthine phosphoribosyltransferase: HPRT1 (107525782), 107536689.
* GDP => GMP. GDP + H2O <=> GMP + Orthophosphate (R00328, EC 3.6.1.5, 3.6.1.6). Catalysed by apyrase: ENTPD3, ENTPD8, ENTPD1; ectonucleoside triphosphate diphosphohydrolase 5/6: ENTPD5 (107533484), ENTPD6 (107541889); soluble calcium-activated nucleotidase 1: CANT1 (107532051); ectonucleoside triphosphate diphosphohydrolase 4: ENTPD4 (107536083).
* GMP => IMP. IMP + Ammonia + NADP+ <=> GMP + NADPH + H+ (R01134, EC 1.7.1.7). Catalysed by GMP reductase: GMPR (107531285), GMPR2 (107531730).
* Deoxyguanosine => dGMP. ATP + Deoxyguanosine <=> ADP + dGMP (R01967, EC 2.7.1.113). Catalysed by deoxycitidine/deoxyadenosine/deoxyguanosine kinase: DCK (107532650); deoxyguanosine kinase: DGUOK (107529267).
* dGMP => Deoxyguanosine. dGMP + H2O <=> Deoxyguanosine + Orthophosphate (R01968, EC 3.1.3.5, 3.1.3.89). Catalysed by 5'-nucleotidase: NT5C, NT5C2, NT5C1A, 107546367; 5'-deoxynucleotidase: HDDC2 (107537022); 5'-nucleotidase: NT5E.
* Deoxyguanosine <=> Guanine. Deoxyguanosine + Orthophosphate <=> Guanine + 2-Deoxy-D-ribose 1-phosphate (R01969, EC 2.4.2.1). Catalysed by purine-nucleoside phosphorylase: PNP.
* Guanine => GMP. GMP + Diphosphate <=> Guanine + 5-Phospho-alpha-D-ribose 1-diphosphate (R01229, EC 2.4.2.8). Catalysed by hypoxanthine phosphoribosyltransferase: HPRT1, 107536689.
* dGMP <=> dGDP. ATP + dGMP <=> ADP + dGDP (R02090, EC 2.7.4.8). Catalysed by guanylate kinase: GUK1.
* CDP => CMP. CDP + H2O <=> CMP + Orthophosphate (R00514, EC 3.6.1.5). Catalysed by apyrase: ENTPD3, ENTPD8, ENTPD1.
* UMP => Uridine. UMP + H2O <=> Uridine + Orthophosphate (R00963, EC 3.1.3.5). Catalysed by 5'-nucleotidase: NT5C, NT5C2, NT5C1A, 107546367; 5'-nucleotidase: NT5E.
* Uridine => UMP. ATP + Uridine <=> ADP + UMP (R00964, EC 2.7.1.48). Catalysed by uridine kinase: UCK1 (107524641), UCKL1 (107529478), UCK2 (107543210).
* Uridine => UMP. GTP + Uridine <=> GDP + UMP (R00968, EC 2.7.1.48). Catalysed by uridine kinase: UCK1, UCKL1, UCK2.
* Uridine <=> Uracil. Uridine + Orthophosphate <=> Uracil + alpha-D-Ribose 1-phosphate (R01876, EC 2.4.2.3). Catalysed by uridine phosphorylase: UPP1 (107526016), UPP2 (107545170).
* CMP => Cytidine. CMP + H2O <=> Cytidine + Orthophosphate (R00511, EC 3.1.3.5, 3.1.3.91). Catalysed by 5'-nucleotidase: NT5C, NT5C2, NT5C1A, 107546367; 5'-nucleotidase: NT5E; 7-methylguanosine nucleotidase: NT5C3B (107538713), NT5C3A (107544423).
* Cytidine => CMP. ATP + Cytidine <=> ADP + CMP (R00513, EC 2.7.1.48). Catalysed by uridine kinase: UCK1, UCKL1, UCK2.
* CMP <=> CDP. ATP + CMP <=> ADP + CDP (R00512, EC 2.7.4.14). Catalysed by UMP-CMP kinase: CMPK1; UMP-CMP kinase 2, mitochondrial: CMPK2.
* Cytidine => CMP. GTP + Cytidine <=> GDP + CMP (R00517, EC 2.7.1.48). Catalysed by uridine kinase: UCK1, UCKL1, UCK2.
* Cytidine => Uridine. Cytidine + H2O <=> Uridine + Ammonia (R01878, EC 3.5.4.5). Catalysed by cytidine deaminase: CDA (107538380).
* dCTP => dCMP. dCTP + H2O <=> dCMP + Diphosphate (R01668, EC 3.6.1.12). Catalysed by dCTP diphosphatase: DCTPP1 (107545786).
* dCMP => dUMP. dCMP + H2O <=> dUMP + Ammonia (R01663, EC 3.5.4.12). Catalysed by dCMP deaminase: DCTD (107543075).
* dUMP => dUDP. ATP + dUMP <=> ADP + dUDP (R02098, EC 2.7.4.9). Catalysed by dTMP kinase: DTYMK.
* dUMP => Deoxyuridine. dUMP + H2O <=> Deoxyuridine + Orthophosphate (R02102, EC 3.1.3.5, 3.1.3.89). Catalysed by 5'-nucleotidase: NT5C, NT5C2, NT5C1A, 107546367; 5'-deoxynucleotidase: HDDC2; 5'-nucleotidase: NT5E.
* Deoxyuridine => dUMP. ATP + Deoxyuridine <=> ADP + dUMP (R02099, EC 2.7.1.21). Catalysed by thymidine kinase: TK1 (107532011), TK2 (107537195).
* dCMP => Deoxycytidine. dCMP + H2O <=> Deoxycytidine + Orthophosphate (R01664, EC 3.1.3.5, 3.1.3.89). Catalysed by 5'-nucleotidase: NT5C, NT5C2, NT5C1A, 107546367; 5'-deoxynucleotidase: HDDC2; 5'-nucleotidase: NT5E.
* Deoxycytidine => dCMP. ATP + Deoxycytidine <=> ADP + dCMP (R01666, EC 2.7.1.74). Catalysed by deoxycitidine/deoxyadenosine/deoxyguanosine kinase: DCK.
* dCMP <=> dCDP. ATP + dCMP <=> ADP + dCDP (R01665, EC 2.7.4.14). Catalysed by UMP-CMP kinase: CMPK1; UMP-CMP kinase 2, mitochondrial: CMPK2.
* Deoxycytidine => Deoxyuridine. Deoxycytidine + H2O <=> Deoxyuridine + Ammonia (R02485, EC 3.5.4.5). Catalysed by cytidine deaminase: CDA.
* dTMP => Thymidine. dTMP + H2O <=> Thymidine + Orthophosphate (R01569, EC 3.1.3.5, 3.1.3.89). Catalysed by 5'-nucleotidase: NT5C, NT5C2, NT5C1A, 107546367; 5'-deoxynucleotidase: HDDC2; 5'-nucleotidase: NT5E.
* Thymidine => dTMP. ATP + Thymidine <=> ADP + dTMP (R01567, EC 2.7.1.21). Catalysed by thymidine kinase: TK1, TK2.
* Thymidine <=> Thymine. Thymidine + Orthophosphate <=> Thymine + 2-Deoxy-D-ribose 1-phosphate (R01570, EC 2.4.2.4). Catalysed by thymidine phosphorylase: TYMP (107536035).
* dTDP => dTMP. dTDP + H2O <=> dTMP + Orthophosphate (R02092, EC 3.6.1.5). Catalysed by apyrase: ENTPD3, ENTPD8, ENTPD1.
* dTTP => dTDP. dTTP + H2O <=> dTDP + Orthophosphate (R02095, EC 3.6.1.5). Catalysed by apyrase: ENTPD3, ENTPD8, ENTPD1.
* dTTP => dTMP. dTTP + H2O <=> dTMP + Diphosphate (R11323, EC 3.6.1.9, 3.6.1.-). Catalysed by ectonucleotide pyrophosphatase/phosphodiesterase family member 1/3: ENPP1 (107530933), ENPP3 (107530963); putative bifunctional nucleoside triphosphate pyrophosphatase / methyltransferase: ASMTL (107543959).
* Adenosine <=> AMP. ATP + Adenosine <=> ADP + AMP (R00185, EC 2.7.1.20). Catalysed by adenosine kinase: ADK (107545815).
* Adenosine <=> Adenine. Adenosine + Orthophosphate <=> Adenine + alpha-D-Ribose 1-phosphate (R01561, EC 2.4.2.1). Catalysed by purine-nucleoside phosphorylase: PNP; purine-nucleoside/S-methyl-5'-thioadenosine phosphorylase / adenosine deaminase: 107531356, LACC1.
* Xanthine => Xanthosine 5'-phosphate. Xanthosine 5'-phosphate + Diphosphate <=> Xanthine + 5-Phospho-alpha-D-ribose 1-diphosphate (R02142, EC 2.4.2.8). Catalysed by hypoxanthine phosphoribosyltransferase: HPRT1, 107536689.
* Xanthosine 5'-phosphate => Xanthosine. Xanthosine 5'-phosphate + H2O <=> Xanthosine + Orthophosphate (R02719, EC 3.1.3.5). Catalysed by 5'-nucleotidase: NT5C, NT5C2, NT5C1A, 107546367; 5'-nucleotidase: NT5E.
* Xanthosine <=> Xanthine. Xanthosine + Orthophosphate <=> Xanthine + alpha-D-Ribose 1-phosphate (R02297, EC 2.4.2.1). Catalysed by purine-nucleoside phosphorylase: PNP.
* ATP => ADP. ATP + H2O <=> ADP + Orthophosphate (R00086, EC 3.6.1.15, 3.6.1.5, 3.6.1.-). Catalysed by adenosinetriphosphatase: ENTPD2 (107536181); apyrase: ENTPD3, ENTPD8, ENTPD1; nucleoside-triphosphatase: NTPCR (107524235).
* ATP => AMP. ATP + H2O <=> AMP + Diphosphate (R00087, EC 3.6.1.9). Catalysed by ectonucleotide pyrophosphatase/phosphodiesterase family member 1/3: ENPP1, ENPP3.
* GTP => GDP. GTP + H2O <=> GDP + Orthophosphate (R00335, EC 3.6.1.5). Catalysed by apyrase: ENTPD3, ENTPD8, ENTPD1.
* GTP => GMP. GTP + H2O <=> GMP + Diphosphate (R00426, EC 3.6.1.9). Catalysed by ectonucleotide pyrophosphatase/phosphodiesterase family member 1/3: ENPP1, ENPP3.
* UTP => UDP. UTP + H2O <=> UDP + Orthophosphate (R00159, EC 3.6.1.5). Catalysed by apyrase: ENTPD3, ENTPD8, ENTPD1.
* UTP => UMP. UTP + H2O <=> UMP + Diphosphate (R00662, EC 3.6.1.9, 3.6.1.-). Catalysed by ectonucleotide pyrophosphatase/phosphodiesterase family member 1/3: ENPP1, ENPP3; putative bifunctional nucleoside triphosphate pyrophosphatase / methyltransferase: ASMTL.
* CTP => CMP. CTP + H2O <=> CMP + Diphosphate (R00515, EC 3.6.1.9, 3.6.1.-). Catalysed by ectonucleotide pyrophosphatase/phosphodiesterase family member 1/3: ENPP1, ENPP3; putative bifunctional nucleoside triphosphate pyrophosphatase / methyltransferase: ASMTL.
* CTP => CDP. CTP + H2O <=> CDP + Orthophosphate (R00569, EC 3.6.1.5). Catalysed by apyrase: ENTPD3, ENTPD8, ENTPD1.
* XTP => Xanthosine 5'-phosphate. XTP + H2O <=> Xanthosine 5'-phosphate + Diphosphate (R02720, EC 3.6.1.66). Catalysed by XTP/dITP diphosphohydrolase: ITPA (107536406).
* dIDP <=> dITP. ATP + dIDP <=> ADP + dITP (R03530, EC 2.7.4.6). Catalysed by nucleoside-diphosphate kinase: 107527899, NME7, NME6, NME1, NME2, NME3, NME4; adenylate/nucleoside-diphosphate kinase: AK9.
* dITP => 2'-Deoxyinosine 5'-phosphate. dITP + H2O <=> 2'-Deoxyinosine 5'-phosphate + Diphosphate (R03531, EC 3.6.1.66). Catalysed by XTP/dITP diphosphohydrolase: ITPA.
* 2'-Deoxyinosine 5'-phosphate => Deoxyinosine. 2'-Deoxyinosine 5'-phosphate + H2O <=> Deoxyinosine + Orthophosphate (R12958, EC 3.1.3.5, 3.1.3.89). Catalysed by 5'-nucleotidase: NT5C, NT5C2, NT5C1A, 107546367; 5'-deoxynucleotidase: HDDC2; 5'-nucleotidase: NT5E.
* Deoxyinosine <=> Hypoxanthine. Deoxyinosine + Orthophosphate <=> Hypoxanthine + 2-Deoxy-D-ribose 1-phosphate (R02748, EC 2.4.2.1). Catalysed by purine-nucleoside phosphorylase: PNP.
* dIDP => 2'-Deoxyinosine 5'-phosphate. dIDP + H2O <=> 2'-Deoxyinosine 5'-phosphate + Orthophosphate (R10235, EC 3.6.1.64). Catalysed by U8 snoRNA-decapping enzyme: NUDT16 (107546077).
* ITP => IDP. ITP + H2O <=> IDP + Orthophosphate (R00719, EC 3.6.1.5). Catalysed by apyrase: ENTPD3, ENTPD8, ENTPD1.
* IDP <=> ITP. ATP + IDP <=> ADP + ITP (R00722, EC 2.7.4.6). Catalysed by nucleoside-diphosphate kinase: 107527899, NME7, NME6, NME1, NME2, NME3, NME4; adenylate/nucleoside-diphosphate kinase: AK9.
* IDP => IMP. IDP + H2O <=> IMP + Orthophosphate (R00961, EC 3.6.1.5, 3.6.1.6, 3.6.1.64). Catalysed by apyrase: ENTPD3, ENTPD8, ENTPD1; ectonucleoside triphosphate diphosphohydrolase 5/6: ENTPD5, ENTPD6; soluble calcium-activated nucleotidase 1: CANT1; ectonucleoside triphosphate diphosphohydrolase 4: ENTPD4; U8 snoRNA-decapping enzyme: NUDT16.
* dAMP <=> dADP. ATP + dAMP <=> ADP + dADP (R01547, EC 2.7.4.3). Catalysed by adenylate kinase: AK8, AK7, AK4, AK1, AK5, AK2; adenylate kinase: AK6; adenylate/nucleoside-diphosphate kinase: AK9.
* dAMP => Deoxyadenosine. dAMP + H2O <=> Deoxyadenosine + Orthophosphate (R02088, EC 3.1.3.5, 3.1.3.89). Catalysed by 5'-nucleotidase: NT5C, NT5C2, NT5C1A, 107546367; 5'-deoxynucleotidase: HDDC2; 5'-nucleotidase: NT5E.
* Deoxyadenosine => dAMP. ATP + Deoxyadenosine <=> ADP + dAMP (R02089, EC 2.7.1.76). Catalysed by deoxycitidine/deoxyadenosine/deoxyguanosine kinase: DCK.
* Deoxyadenosine => Deoxyinosine. Deoxyadenosine + H2O <=> Deoxyinosine + Ammonia (R02556, EC 3.5.4.4). Catalysed by adenosine deaminase: ADA; adenosine deaminase CECR1: ADA2.
* Deoxyadenosine <=> Adenine. Deoxyadenosine + Orthophosphate <=> Adenine + 2-Deoxy-D-ribose 1-phosphate (R02557, EC 2.4.2.1). Catalysed by purine-nucleoside phosphorylase: PNP.

This pathway is Nucleotide metabolism - Miniopterus natalensis (Natal long-fingered bat).
KEGG pathway mna01232
Class: Pathway map

Modules complete in this genome
* Adenine ribonucleotide biosynthesis, IMP => ADP,ATP (M00049)
* Guanine ribonucleotide biosynthesis, IMP => GDP,GTP (M00050)
* Pyrimidine ribonucleotide biosynthesis, UMP => UDP/UTP,CDP/CTP (M00052)
* Deoxyribonucleotide biosynthesis, ADP/GDP/CDP/UDP => dATP/dGTP/dCTP/dUTP (M00053)
* Guanine ribonucleotide degradation, GMP => Urate (M00959)
* Adenine ribonucleotide degradation, AMP => Urate (M00958)
